Pathway: Microbial metabolism in diverse environments - Methanosarcina barkeri Fusaro (part 1 of 2)
KEGG pathway mba01120
Organism: Methanosarcina barkeri Fusaro (Prokaryotes > Archaea > Methanobacteriota > Methanosarcina)
Derived from the reference map by orthology, which does not show that the pathway is active here.
Class: Pathway map

[2-Oxocarboxylic acid chain extension, 2-oxoglutarate => 2-oxoadipate => 2-oxopimelate => 2-oxosuberate (module M00608, complete in this genome)]
1) 2-Oxoglutarate + Acetyl-CoA <=> (R)-2-Hydroxybutane-1,2,4-tricarboxylate. Acetyl-CoA + H2O + 2-Oxoglutarate <=> (R)-2-Hydroxybutane-1,2,4-tricarboxylate + CoA (R00271, EC 2.3.3.14). Catalysed by methanogen homocitrate synthase: Mbar_A2192.
2) (R)-2-Hydroxybutane-1,2,4-tricarboxylate <=> (Z)-But-1-ene-1,2,4-tricarboxylate. (R)-2-Hydroxybutane-1,2,4-tricarboxylate <=> (Z)-But-1-ene-1,2,4-tricarboxylate + H2O (R03444, EC 4.2.1.114). Catalysed by methanogen homoaconitase large subunit: Mbar_A1961; methanogen homoaconitase small subunit: Mbar_A0244, Mbar_A2270.
3) (Z)-But-1-ene-1,2,4-tricarboxylate <=> Homoisocitrate. Homoisocitrate <=> (Z)-But-1-ene-1,2,4-tricarboxylate + H2O (R04371, EC 4.2.1.114). Catalysed by methanogen homoaconitase large subunit: Mbar_A1961; methanogen homoaconitase small subunit: Mbar_A0244, Mbar_A2270.
* Alternative to steps 2-3: (R)-2-Hydroxybutane-1,2,4-tricarboxylate <=> Homoisocitrate (R09720, EC 4.2.1.114). Catalysed by methanogen homoaconitase large subunit: Mbar_A1961; methanogen homoaconitase small subunit: Mbar_A0244, Mbar_A2270.
4) Homoisocitrate <=> 2-Oxoadipate. Homoisocitrate + NAD+ <=> 2-Oxoadipate + CO2 + NADH + H+ (R01934, EC 1.1.1.87). Catalysed by methanogen homoisocitrate dehydrogenase: Mbar_A0248.
5) 2-Oxoadipate + Acetyl-CoA <=> (R)-(Homo)2-citrate. 2-Oxoadipate + Acetyl-CoA + H2O <=> (R)-(Homo)2-citrate + CoA (R08331, EC 2.3.3.-). Catalysed by methanogen homocitrate synthase: Mbar_A2192.
6) (R)-(Homo)2-citrate <=> cis-(Homo)2-aconitate. (R)-(Homo)2-citrate <=> cis-(Homo)2-aconitate + H2O (R10392, EC 4.2.1.114). Catalysed by methanogen homoaconitase large subunit: Mbar_A1961; methanogen homoaconitase small subunit: Mbar_A0244, Mbar_A2270.
7) cis-(Homo)2-aconitate <=> (-)-threo-Iso(homo)2-citrate. cis-(Homo)2-aconitate + H2O <=> (-)-threo-Iso(homo)2-citrate (R10393, EC 4.2.1.114). Catalysed by methanogen homoaconitase large subunit: Mbar_A1961; methanogen homoaconitase small subunit: Mbar_A0244, Mbar_A2270.
* Alternative to steps 6-7: (R)-(Homo)2-citrate <=> (-)-threo-Iso(homo)2-citrate (R10391, EC 4.2.1.114). Catalysed by methanogen homoaconitase large subunit: Mbar_A1961; methanogen homoaconitase small subunit: Mbar_A0244, Mbar_A2270.
8) (-)-threo-Iso(homo)2-citrate <=> 2-Oxopimelate. (-)-threo-Iso(homo)2-citrate + NAD+ <=> 2-Oxopimelate + CO2 + NADH + H+ (R08214, EC 1.1.1.-). Catalysed by methanogen homoisocitrate dehydrogenase: Mbar_A0248.
9) 2-Oxopimelate + Acetyl-CoA <=> (R)-(Homo)3-citrate. 2-Oxopimelate + Acetyl-CoA + H2O <=> (R)-(Homo)3-citrate + CoA (R08332, EC 2.3.3.-). Catalysed by methanogen homocitrate synthase: Mbar_A2192.
10) (R)-(Homo)3-citrate <=> cis-(Homo)3-aconitate. (R)-(Homo)3-citrate <=> cis-(Homo)3-aconitate + H2O (R10395, EC 4.2.1.114). Catalysed by methanogen homoaconitase large subunit: Mbar_A1961; methanogen homoaconitase small subunit: Mbar_A0244, Mbar_A2270.
11) cis-(Homo)3-aconitate <=> (-)-threo-Iso(homo)3-citrate. cis-(Homo)3-aconitate + H2O <=> (-)-threo-Iso(homo)3-citrate (R10396, EC 4.2.1.114). Catalysed by methanogen homoaconitase large subunit: Mbar_A1961; methanogen homoaconitase small subunit: Mbar_A0244, Mbar_A2270.
* Alternative to steps 10-11: (R)-(Homo)3-citrate <=> (-)-threo-Iso(homo)3-citrate (R10394, EC 4.2.1.114). Catalysed by methanogen homoaconitase large subunit: Mbar_A1961; methanogen homoaconitase small subunit: Mbar_A0244, Mbar_A2270.
12) (-)-threo-Iso(homo)3-citrate <=> 2-Oxosuberate. (-)-threo-Iso(homo)3-citrate + NAD+ <=> 2-Oxosuberate + CO2 + NADH + H+ (R08215, EC 1.1.1.-). Catalysed by methanogen homoisocitrate dehydrogenase: Mbar_A0248.

[Methanogenesis, CO2 => methane (module M00567, complete in this genome)]
1) CO2 <=> Formylmethanofuran. Formylmethanofuran + 2 Oxidized ferredoxin + H2O <=> Methanofuran + 2 Reduced ferredoxin + CO2 + 2 H+ (R03015, EC 1.2.7.12). Catalysed by formylmethanofuran dehydrogenase subunit A: Mbar_A1289; formylmethanofuran dehydrogenase subunit B: Mbar_A1292, Mbar_A1560, Mbar_A1763, Mbar_A2922; formylmethanofuran dehydrogenase subunit C: Mbar_A1290; formylmethanofuran dehydrogenase subunit D: Mbar_A1291, Mbar_A2923; 4Fe-4S ferredoxin: Mbar_A1288, Mbar_A2588; 4Fe-4S ferredoxin: Mbar_A2921; formylmethanofuran dehydrogenase subunit E: Mbar_A0795, Mbar_A0931, Mbar_A1287.
2) Formylmethanofuran <=> 5-Formyl-5,6,7,8-tetrahydromethanopterin. Formylmethanofuran + 5,6,7,8-Tetrahydromethanopterin <=> Methanofuran + 5-Formyl-5,6,7,8-tetrahydromethanopterin (R03390, EC 2.3.1.101). Catalysed by formylmethanofuran--tetrahydromethanopterin N-formyltransferase: Mbar_A0980.
3) 5-Formyl-5,6,7,8-tetrahydromethanopterin <=> 5,10-Methenyltetrahydromethanopterin. 5,10-Methenyltetrahydromethanopterin + H2O <=> 5-Formyl-5,6,7,8-tetrahydromethanopterin + H+ (R03464, EC 3.5.4.27). Catalysed by methenyltetrahydromethanopterin cyclohydrolase: Mbar_A2233.
4) 5,10-Methenyltetrahydromethanopterin <=> 5,10-Methylenetetrahydromethanopterin. 5,10-Methylenetetrahydromethanopterin + Coenzyme F420 + H+ <=> 5,10-Methenyltetrahydromethanopterin + Reduced coenzyme F420 (R04456, EC 1.5.98.1). Catalysed by methylenetetrahydromethanopterin dehydrogenase: Mbar_A1095.
5) 5,10-Methylenetetrahydromethanopterin <=> 5-Methyl-5,6,7,8-tetrahydromethanopterin. 5,10-Methylenetetrahydromethanopterin + Reduced coenzyme F420 <=> 5-Methyl-5,6,7,8-tetrahydromethanopterin + Coenzyme F420 (R04464, EC 1.5.98.2). Catalysed by 5,10-methylenetetrahydromethanopterin reductase: Mbar_A0254.
6) 5-Methyl-5,6,7,8-tetrahydromethanopterin + Coenzyme M => 2-(Methylthio)ethanesulfonate. 5-Methyl-5,6,7,8-tetrahydromethanopterin + Coenzyme M + 2 Sodium cation(side 1) <=> 5,6,7,8-Tetrahydromethanopterin + 2-(Methylthio)ethanesulfonate + 2 Sodium cation(side 2) (R04347, EC 7.2.1.4). Catalysed by tetrahydromethanopterin S-methyltransferase subunit A: Mbar_A0410, Mbar_A1258, Mbar_A1713, Mbar_A2073; tetrahydromethanopterin S-methyltransferase subunit B: Mbar_A1259; tetrahydromethanopterin S-methyltransferase subunit C: Mbar_A1260; tetrahydromethanopterin S-methyltransferase subunit D: Mbar_A1261; tetrahydromethanopterin S-methyltransferase subunit E: Mbar_A1262; tetrahydromethanopterin S-methyltransferase subunit F: Mbar_A1257; tetrahydromethanopterin S-methyltransferase subunit G: Mbar_A1256; tetrahydromethanopterin S-methyltransferase subunit H: Mbar_A1255, Mbar_A2072.
7) 2-(Methylthio)ethanesulfonate + Coenzyme B <=> Methane + Coenzyme M 7-mercaptoheptanoylthreonine-phosphate heterodisulfide. Coenzyme B + 2-(Methylthio)ethanesulfonate <=> Coenzyme M 7-mercaptoheptanoylthreonine-phosphate heterodisulfide + Methane (R04541, EC 2.8.4.1). Catalysed by methyl-coenzyme M reductase alpha subunit: Mbar_A0893; methyl-coenzyme M reductase beta subunit: Mbar_A0897; methyl-coenzyme M reductase gamma subunit: Mbar_A0894.
8) Coenzyme M 7-mercaptoheptanoylthreonine-phosphate heterodisulfide <=> Coenzyme B + Coenzyme M. Coenzyme B + Coenzyme M + 2 Oxidized ferredoxin <=> Coenzyme M 7-mercaptoheptanoylthreonine-phosphate heterodisulfide + 2 Reduced ferredoxin + 2 H+ (R11931, EC 1.8.7.3). Catalysed by heterodisulfide reductase subunit A2: Mbar_A2589; heterodisulfide reductase subunit B2: Mbar_A0639; heterodisulfide reductase subunit C2: Mbar_A0640; heterodisulfide reductase subunit A1: Mbar_A1952; heterodisulfide reductase subunit B1: Mbar_A1954; heterodisulfide reductase subunit C1: Mbar_A1953. Alternatively: Coenzyme M 7-mercaptoheptanoylthreonine-phosphate heterodisulfide + Dihydromethanophenazine <=> Coenzyme B + Coenzyme M + Methanophenazine (R04540, EC 1.8.98.1). Catalysed by heterodisulfide reductase subunit D: Mbar_A1599; heterodisulfide reductase subunit E: Mbar_A1598. Alternatively: Coenzyme B + Coenzyme M + 2 Coenzyme F420 + 2 Reduced ferredoxin + 2 H+ <=> Coenzyme M 7-mercaptoheptanoylthreonine-phosphate heterodisulfide + 2 Reduced coenzyme F420 + 2 Oxidized ferredoxin (R11928, EC 1.8.98.4). Catalysed by heterodisulfide reductase subunit A2: Mbar_A2589; heterodisulfide reductase subunit B2: Mbar_A0639; heterodisulfide reductase subunit C2: Mbar_A0640. Alternatively: Coenzyme B + Coenzyme M + 2 Reduced ferredoxin + 2 H+ <=> Coenzyme M 7-mercaptoheptanoylthreonine-phosphate heterodisulfide + 2 Oxidized ferredoxin + 2 Hydrogen (R11943, EC 1.8.98.5). Catalysed by heterodisulfide reductase subunit A2: Mbar_A2589; heterodisulfide reductase subunit B2: Mbar_A0639; heterodisulfide reductase subunit C2: Mbar_A0640. Alternatively: Coenzyme B + Coenzyme M + 2 Reduced ferredoxin + 2 CO2 + 2 H+ <=> Coenzyme M 7-mercaptoheptanoylthreonine-phosphate heterodisulfide + 2 Oxidized ferredoxin + 2 Formate (R11944, EC 1.8.98.6). Catalysed by formate dehydrogenase (coenzyme F420) beta subunit: Mbar_A1562; heterodisulfide reductase subunit A2: Mbar_A2589; heterodisulfide reductase subunit B2: Mbar_A0639; heterodisulfide reductase subunit C2: Mbar_A0640; formate dehydrogenase (coenzyme F420) alpha subunit: Mbar_A1561.

[Methanogenesis, acetate => methane (module M00357, complete in this genome)]
1) Acetate <=> Acetyl phosphate. ATP + Acetate <=> ADP + Acetyl phosphate (R00315, EC 2.7.2.1). Catalysed by acetate kinase: Mbar_A1820.
2) Acetyl phosphate <=> Acetyl-CoA. Acetyl-CoA + Orthophosphate <=> CoA + Acetyl phosphate (R00230, EC 2.3.1.8). Catalysed by phosphate acetyltransferase: Mbar_A1821.
* Alternative to steps 1-2: Acetate <=> Acetyl-CoA. ATP + Acetate + CoA <=> AMP + Diphosphate + Acetyl-CoA (R00235, EC 6.2.1.1). Catalysed by acetyl-CoA synthetase: Mbar_A2172.
3) Acetyl-CoA <=> 5-Methyl-5,6,7,8-tetrahydromethanopterin. Acetyl-CoA + 5,6,7,8-Tetrahydromethanopterin <=> CoA + 5-Methyl-5,6,7,8-tetrahydromethanopterin + CO (R09096). Catalysed by acetyl-CoA decarbonylase/synthase, CODH/ACS complex subunit beta: Mbar_A0202, Mbar_A0432; acetyl-CoA decarbonylase/synthase, CODH/ACS complex subunit delta: Mbar_A0200, Mbar_A0430; acetyl-CoA decarbonylase/synthase, CODH/ACS complex subunit gamma: Mbar_A0199, Mbar_A0429.
4) 5-Methyl-5,6,7,8-tetrahydromethanopterin + Coenzyme M => 2-(Methylthio)ethanesulfonate. Reaction R04347 (Mbar_A0410, Mbar_A1258, Mbar_A1713, Mbar_A2073, Mbar_A1259, Mbar_A1260, Mbar_A1261, Mbar_A1262, Mbar_A1257, Mbar_A1256, Mbar_A1255, Mbar_A2072), as in step 6 of module M00567.
5) 2-(Methylthio)ethanesulfonate + Coenzyme B <=> Methane + Coenzyme M 7-mercaptoheptanoylthreonine-phosphate heterodisulfide. Reaction R04541 (Mbar_A0893, Mbar_A0897, Mbar_A0894), as in step 7 of module M00567.
6) Coenzyme M 7-mercaptoheptanoylthreonine-phosphate heterodisulfide <=> Coenzyme B + Coenzyme M. Reaction R11931 (Mbar_A2589, Mbar_A0639, Mbar_A0640, Mbar_A1952, Mbar_A1954, Mbar_A1953), as in step 8 of module M00567. Alternatively: Reaction R04540 (Mbar_A1599, Mbar_A1598), as in step 8 of module M00567. Alternatively: Reaction R11928 (Mbar_A2589, Mbar_A0639, Mbar_A0640), as in step 8 of module M00567. Alternatively: Reaction R11943 (Mbar_A2589, Mbar_A0639, Mbar_A0640), as in step 8 of module M00567. Alternatively: Reaction R11944 (Mbar_A1562, Mbar_A2589, Mbar_A0639, Mbar_A0640, Mbar_A1561), as in step 8 of module M00567.

[Methanogenesis, methylamine/dimethylamine/trimethylamine => methane (module M00563, complete in this genome)]
1) Methylamine <=> 2-(Methylthio)ethanesulfonate. Methylamine + Coenzyme M <=> Ammonia + 2-(Methylthio)ethanesulfonate (R09998, EC 2.1.1.247, 2.1.1.248). Catalysed by [methyl-Co(III) methylamine-specific corrinoid protein]:coenzyme M methyltransferase: Mbar_A0841; methylamine---corrinoid protein Co-methyltransferase: Mbar_A0843, Mbar_A0846; monomethylamine corrinoid protein: Mbar_A0842, Mbar_A0845, Mbar_A3634.
2) New starting compound: Dimethylamine <=> 2-(Methylthio)ethanesulfonate. Dimethylamine + Coenzyme M <=> 2-(Methylthio)ethanesulfonate + Methylamine (R09999, EC 2.1.1.247). Catalysed by [methyl-Co(III) methylamine-specific corrinoid protein]:coenzyme M methyltransferase: Mbar_A0841; dimethylamine corrinoid protein: Mbar_A1501, Mbar_A3604.
3) New starting compound: Trimethylamine <=> 2-(Methylthio)ethanesulfonate. Trimethylamine + Coenzyme M <=> 2-(Methylthio)ethanesulfonate + Dimethylamine (R09124, EC 2.1.1.247). Catalysed by [methyl-Co(III) methylamine-specific corrinoid protein]:coenzyme M methyltransferase: Mbar_A0841; trimethylamine corrinoid protein: Mbar_A1503, Mbar_A2142.
4) 2-(Methylthio)ethanesulfonate + Coenzyme B <=> Methane + Coenzyme M 7-mercaptoheptanoylthreonine-phosphate heterodisulfide. Reaction R04541 (Mbar_A0893, Mbar_A0897, Mbar_A0894), as in step 7 of module M00567.
5) Coenzyme M 7-mercaptoheptanoylthreonine-phosphate heterodisulfide <=> Coenzyme B. Reaction R11931 (Mbar_A2589, Mbar_A0639, Mbar_A0640, Mbar_A1952, Mbar_A1954, Mbar_A1953), as in step 8 of module M00567. Alternatively: Reaction R04540 (Mbar_A1599, Mbar_A1598), as in step 8 of module M00567. Alternatively: Reaction R11928 (Mbar_A2589, Mbar_A0639, Mbar_A0640), as in step 8 of module M00567. Alternatively: Reaction R11943 (Mbar_A2589, Mbar_A0639, Mbar_A0640), as in step 8 of module M00567. Alternatively: Reaction R11944 (Mbar_A1562, Mbar_A2589, Mbar_A0639, Mbar_A0640, Mbar_A1561), as in step 8 of module M00567.

[F420 biosynthesis, archaea (module M00378, complete in this genome)]
1) 5-Amino-6-(1-D-ribitylamino)uracil <=> 5-Amino-5-(4-hydroxybenzyl)-6-(D-ribitylimino)-5,6-dihydrouracil. 5-Amino-6-(1-D-ribitylamino)uracil + L-Tyrosine + S-Adenosyl-L-methionine <=> 5-Amino-5-(4-hydroxybenzyl)-6-(D-ribitylimino)-5,6-dihydrouracil + Iminoglycine + L-Methionine + 5'-Deoxyadenosine (R12161, EC 2.5.1.147). Catalysed by 5-amino-6-(D-ribitylamino)uracil---L-tyrosine 4-hydroxyphenyl transferase: Mbar_A3416, Mbar_A3417.
2) 5-Amino-5-(4-hydroxybenzyl)-6-(D-ribitylimino)-5,6-dihydrouracil <=> 7,8-Didemethyl-8-hydroxy-5-deazariboflavin. 5-Amino-5-(4-hydroxybenzyl)-6-(D-ribitylimino)-5,6-dihydrouracil + S-Adenosyl-L-methionine <=> 7,8-Didemethyl-8-hydroxy-5-deazariboflavin + Ammonia + L-Methionine + 5'-Deoxyadenosine (R12162, EC 4.3.1.32). Catalysed by 7,8-didemethyl-8-hydroxy-5-deazariboflavin synthase: Mbar_A3415.
3) New starting compound: (2S)-2-Phospholactate <=> (2S)-Lactyl-2-diphospho-5'-guanosine. (2S)-2-Phospholactate + GTP <=> (2S)-Lactyl-2-diphospho-5'-guanosine + Diphosphate (R09397, EC 2.7.7.68). Catalysed by 2-phospho-L-lactate/phosphoenolpyruvate guanylyltransferase: Mbar_A3418.
4) (2S)-Lactyl-2-diphospho-5'-guanosine + 7,8-Didemethyl-8-hydroxy-5-deazariboflavin <=> Coenzyme F420-0. 7,8-Didemethyl-8-hydroxy-5-deazariboflavin + (2S)-Lactyl-2-diphospho-5'-guanosine <=> Coenzyme F420-0 + GMP (R09398, EC 2.7.8.28). Catalysed by LPPG:FO 2-phospho-L-lactate transferase: Mbar_A1631.
5) Coenzyme F420-0 <=> Coenzyme F420-1. Coenzyme F420-0 + GTP + L-Glutamate <=> Coenzyme F420-1 + GDP + Orthophosphate (R09399, EC 6.3.2.31). Catalysed by coenzyme F420-0:L-glutamate ligase / coenzyme F420-1:gamma-L-glutamate ligase: Mbar_A0855.
6) Coenzyme F420-1 <=> Coenzyme F420. Coenzyme F420-1 + GTP + L-Glutamate <=> Coenzyme F420 + GDP + Orthophosphate (R09400, EC 6.3.2.34). Catalysed by coenzyme F420-0:L-glutamate ligase / coenzyme F420-1:gamma-L-glutamate ligase: Mbar_A0855.

[Coenzyme F430 biosynthesis, sirohydrochlorin => coenzyme F430 (module M00836, complete in this genome)]
1) Sirohydrochlorin <=> Nickel-sirohydrochlorin. Sirohydrochlorin + Nickel(2+) <=> Nickel-sirohydrochlorin + 2 H+ (R11626, EC 4.99.1.11). Catalysed by sirohydrochlorin cobalto/nickelchelatase: Mbar_A0344, Mbar_A2400.
2) Nickel-sirohydrochlorin <=> Nickel-sirohydrochlorin a,c-diamide. Nickel-sirohydrochlorin + 2 ATP + 2 L-Glutamine + 2 H2O <=> Nickel-sirohydrochlorin a,c-diamide + 2 ADP + 2 L-Glutamate + 2 Orthophosphate (R11627, EC 6.3.5.12). Catalysed by Ni-sirohydrochlorin a,c-diamide synthase: Mbar_A0348.
3) Nickel-sirohydrochlorin a,c-diamide <=> 15,17(3)-Seco-F430-17(3)-acid. ATP + Nickel-sirohydrochlorin a,c-diamide + 3 Reduced acceptor + H2O <=> ADP + Orthophosphate + 15,17(3)-Seco-F430-17(3)-acid + 3 Acceptor (R11628, EC 6.3.3.7). Catalysed by Ni-sirohydrochlorin a,c-diamide reductive cyclase subunit CfbC: Mbar_A0347; Ni-sirohydrochlorin a,c-diamide reductive cyclase subunit CfbD: Mbar_A0346.
4) 15,17(3)-Seco-F430-17(3)-acid <=> Coenzyme F430. 15,17(3)-Seco-F430-17(3)-acid + ATP <=> Coenzyme F430 + ADP + Orthophosphate (R11629, EC 6.4.1.9). Catalysed by coenzyme F430 synthetase: Mbar_A0345.

[Acetyl-CoA pathway, CO2 => acetyl-CoA (module M00422, complete in this genome)]
1) CO2 <=> CO. CO + H2O + 2 Oxidized ferredoxin <=> CO2 + 2 Reduced ferredoxin + 2 H+ (R07157, EC 1.2.7.4). Catalysed by anaerobic carbon-monoxide dehydrogenase, CODH/ACS complex subunit alpha: Mbar_A0204, Mbar_A0434; anaerobic carbon-monoxide dehydrogenase, CODH/ACS complex subunit epsilon: Mbar_A0203, Mbar_A0433; anaerobic carbon-monoxide dehydrogenase iron sulfur subunit: Mbar_A3526; anaerobic carbon-monoxide dehydrogenase catalytic subunit: Mbar_A3525, Mbar_A3717.
2) CO <=> Acetyl-CoA. Reaction R09096 (Mbar_A0202, Mbar_A0432, Mbar_A0200, Mbar_A0430, Mbar_A0199, Mbar_A0429), as in step 3 of module M00357. Alternatively: Acetyl-CoA + Tetrahydrosarcinapterin <=> CoA + 5-Methyl-H4SPT + CO (R10219). Catalysed by acetyl-CoA decarbonylase/synthase, CODH/ACS complex subunit beta: Mbar_A0202, Mbar_A0432; acetyl-CoA decarbonylase/synthase, CODH/ACS complex subunit delta: Mbar_A0200, Mbar_A0430; acetyl-CoA decarbonylase/synthase, CODH/ACS complex subunit gamma: Mbar_A0199, Mbar_A0429.

[Pentose phosphate pathway, archaea, fructose-6P => ribose-5P (module M00580, complete in this genome)]
1) D-Fructose 6-phosphate <=> D-arabino-Hex-3-ulose 6-phosphate. D-arabino-Hex-3-ulose 6-phosphate <=> D-Fructose 6-phosphate (R05339, EC 5.3.1.27). Catalysed by 6-phospho-3-hexuloisomerase: Mbar_A3132; 3-hexulose-6-phosphate synthase / 6-phospho-3-hexuloisomerase: Mbar_A1170.
2) D-arabino-Hex-3-ulose 6-phosphate <=> D-Ribulose 5-phosphate. D-Ribulose 5-phosphate + Formaldehyde <=> D-arabino-Hex-3-ulose 6-phosphate (R05338, EC 4.1.2.43). Catalysed by bifunctional enzyme Fae/Hps: Mbar_A0935; 3-hexulose-6-phosphate synthase / 6-phospho-3-hexuloisomerase: Mbar_A1170.
3) D-Ribulose 5-phosphate <=> D-Ribose 5-phosphate. D-Ribose 5-phosphate <=> D-Ribulose 5-phosphate (R01056, EC 5.3.1.6). Catalysed by ribose 5-phosphate isomerase A: Mbar_A3172.

[CAM (Crassulacean acid metabolism), dark (module M00168, complete in this genome)]
1) Phosphoenolpyruvate + CO2 <=> Oxaloacetate. Orthophosphate + Oxaloacetate <=> H2O + Phosphoenolpyruvate + CO2 (R00345, EC 4.1.1.31). Catalysed by phosphoenolpyruvate carboxylase: Mbar_A2632.
2) Oxaloacetate <=> (S)-Malate. (S)-Malate + NAD+ <=> Oxaloacetate + NADH + H+ (R00342, EC 1.1.1.37). Catalysed by malate dehydrogenase: Mbar_A1748.

[Reductive citrate cycle (Arnon-Buchanan cycle) (module M00173, partly present)]
1) Acetyl-CoA <=> Pyruvate. 2 Reduced ferredoxin + Acetyl-CoA + CO2 + 2 H+ <=> 2 Oxidized ferredoxin + Pyruvate + CoA (R01196, EC 1.2.7.1, 1.2.7.11). Catalysed by pyruvate ferredoxin oxidoreductase alpha subunit: Mbar_A1000; pyruvate ferredoxin oxidoreductase beta subunit: Mbar_A0999, Mbar_A3180; pyruvate ferredoxin oxidoreductase delta subunit: Mbar_A1001; pyruvate ferredoxin oxidoreductase gamma subunit: Mbar_A1002; 2-oxoglutarate/2-oxoacid ferredoxin oxidoreductase subunit alpha: Mbar_A2214; 2-oxoglutarate/2-oxoacid ferredoxin oxidoreductase subunit beta: Mbar_A2215.
2) Pyruvate <=> Phosphoenolpyruvate. ATP + Pyruvate + H2O <=> AMP + Phosphoenolpyruvate + Orthophosphate (R00199, EC 2.7.9.2). Catalysed by pyruvate, water dikinase: Mbar_A2223, Mbar_A3094. Alternatively: ATP + Pyruvate + Orthophosphate <=> AMP + Phosphoenolpyruvate + Diphosphate (R00206, EC 2.7.9.1). Catalysed by pyruvate, orthophosphate dikinase: Mbar_A1396.
3) Phosphoenolpyruvate <=> Oxaloacetate. Reaction R00345 (Mbar_A2632), as in step 1 of module M00168.
4) Oxaloacetate <=> (S)-Malate. Reaction R00342 (Mbar_A1748), as in step 2 of module M00168.
5) (S)-Malate <=> Fumarate. (S)-Malate <=> Fumarate + H2O (R01082, EC 4.2.1.2). Catalysed by fumarate hydratase subunit alpha: Mbar_A2418; fumarate hydratase subunit beta: Mbar_A2417; fumarate hydratase, class II: Mbar_A0425.
6) Fumarate <=> Succinate. Reaction R02164 or R00402. No gene is listed for this step.
7) Succinate <=> Succinyl-CoA. Reaction R00405. No gene is listed for this step.
8) Succinyl-CoA <=> 2-Oxoglutarate. 2 Reduced ferredoxin + Succinyl-CoA + CO2 + 2 H+ <=> 2 Oxidized ferredoxin + 2-Oxoglutarate + CoA (R01197, EC 1.2.7.11, 1.2.7.3). Catalysed by 2-oxoglutarate/2-oxoacid ferredoxin oxidoreductase subunit alpha: Mbar_A2214; 2-oxoglutarate/2-oxoacid ferredoxin oxidoreductase subunit beta: Mbar_A2215.
9) 2-Oxoglutarate <=> Isocitrate. Reaction R00267. No gene is listed for this step.
10) Isocitrate <=> cis-Aconitate. Isocitrate <=> cis-Aconitate + H2O (R01900, EC 4.2.1.3). Catalysed by aconitate hydratase A / 2-methylisocitrate dehydratase: Mbar_A0714.
11) cis-Aconitate <=> Citrate. Citrate <=> cis-Aconitate + H2O (R01325, EC 4.2.1.3). Catalysed by aconitate hydratase A / 2-methylisocitrate dehydratase: Mbar_A0714.
12) Citrate <=> (3S)-Citryl-CoA. Reaction R01322. No gene is listed for this step.
13) (3S)-Citryl-CoA <=> Oxaloacetate + Acetyl-CoA. Reaction R00354. No gene is listed for this step.

[Reductive pentose phosphate cycle (Calvin cycle) (module M00165, partly present)]
1) CO2 + D-Ribulose 1,5-bisphosphate <=> 3-Phospho-D-glycerate. D-Ribulose 1,5-bisphosphate + CO2 + H2O <=> 2 3-Phospho-D-glycerate (R00024, EC 4.1.1.39). Catalysed by ribulose-bisphosphate carboxylase large chain: Mbar_A0902.
2) 3-Phospho-D-glycerate <=> 3-Phospho-D-glyceroyl phosphate. ATP + 3-Phospho-D-glycerate <=> ADP + 3-Phospho-D-glyceroyl phosphate (R01512, EC 2.7.2.3). Catalysed by phosphoglycerate kinase: Mbar_A1808, Mbar_A3562.
3) 3-Phospho-D-glyceroyl phosphate <=> D-Glyceraldehyde 3-phosphate. D-Glyceraldehyde 3-phosphate + Orthophosphate + NAD+ <=> 3-Phospho-D-glyceroyl phosphate + NADH + H+ (R01061, EC 1.2.1.59). Catalysed by glyceraldehyde-3-phosphate dehydrogenase (NAD(P)+) (phosphorylating): Mbar_A2189, Mbar_A3564. Alternatively: D-Glyceraldehyde 3-phosphate + Orthophosphate + NADP+ <=> 3-Phospho-D-glyceroyl phosphate + NADPH + H+ (R01063, EC 1.2.1.59). Catalysed by glyceraldehyde-3-phosphate dehydrogenase (NAD(P)+) (phosphorylating): Mbar_A2189, Mbar_A3564.
4) D-Glyceraldehyde 3-phosphate <=> Glycerone phosphate (R01015, EC 5.3.1.1). Catalysed by triosephosphate isomerase (TIM): Mbar_A0934.
5) D-Glyceraldehyde 3-phosphate + Glycerone phosphate <=> D-Fructose 1,6-bisphosphate. D-Fructose 1,6-bisphosphate <=> Glycerone phosphate + D-Glyceraldehyde 3-phosphate (R01068, EC 4.1.2.13). Catalysed by fructose-bisphosphate aldolase / 6-deoxy-5-ketofructose 1-phosphate synthase: Mbar_A0176, Mbar_A2224; fructose-bisphosphate aldolase / 2-amino-3,7-dideoxy-D-threo-hept-6-ulosonate synthase: Mbar_A0753, Mbar_A0920.
6) D-Fructose 1,6-bisphosphate <=> D-Fructose 6-phosphate. D-Fructose 1,6-bisphosphate + H2O <=> D-Fructose 6-phosphate + Orthophosphate (R00762, EC 3.1.3.11). Catalysed by fructose-1,6-bisphosphatase II: Mbar_A1836.
7) D-Fructose 6-phosphate + D-Glyceraldehyde 3-phosphate <=> D-Erythrose 4-phosphate + D-Xylulose 5-phosphate. Reaction R01067. No gene is listed for this step.
8) D-Erythrose 4-phosphate + Glycerone phosphate <=> Sedoheptulose 1,7-bisphosphate. Reaction R01829. No gene is listed for this step.
9) From the product of step 7: D-Erythrose 4-phosphate + D-Fructose 6-phosphate <=> Sedoheptulose 7-phosphate + D-Glyceraldehyde 3-phosphate. Reaction R08575. No gene is listed for this step.
10) From the product of step 8: Sedoheptulose 1,7-bisphosphate <=> Sedoheptulose 7-phosphate. Reaction R01845. No gene is listed for this step.
